De Novo Triacylglycerol Biosynthesis TG(20:0/22:4(7Z,10Z,13Z,16Z)/20:1(11Z)) (PW135409)

Organism: Mus musculus
Category: Metabolic
Propagated by homology from PW020176

Reactions among these elements:
1. Dihydroxyacetone phosphate + NADH => Glycerol 3-phosphate + NAD; catalysed by Glycerol-3-phosphate dehydrogenase [NAD(+)], cytoplasmic (Gpd1)
2. Eicosanoyl-CoA + Glycerol 3-phosphate => Coenzyme A + LysoPA(20:0/0:0); catalysed by Glycerol-3-phosphate acyltransferase (Gpam)
3. LysoPA(20:0/0:0) + Adrenoyl-CoA => Coenzyme A + PA(20:0/22:4(7Z,10Z,13Z,16Z)); catalysed by 1-Acyl-sn-glycerol-3-phosphate acyltransferase (Agpat2)
4. PA(20:0/22:4(7Z,10Z,13Z,16Z)) + Water => DG(20:0/22:4(7Z,10Z,13Z,16Z)/0:0) + Phosphate; catalysed by Phosphatidate phosphatase (Lpin1)
5. DG(20:0/22:4(7Z,10Z,13Z,16Z)/0:0) + Gondoyl-CoA => TG(20:0/22:4(7Z,10Z,13Z,16Z)/20:1(11Z)) + Coenzyme A; catalysed by Diacylglycerol O-acyltransferase

Proteins:
Glycerol-3-phosphate dehydrogenase [NAD(+)], cytoplasmic (Gpd1, P13707)

Metabolites:
Adrenoyl-CoA; Coenzyme A; DG(20:0/22:4(7Z,10Z,13Z,16Z)/0:0); Dihydroxyacetone phosphate; Eicosanoyl-CoA; Glycerol 3-phosphate; Gondoyl-CoA; Hydrogen Ion; LysoPA(20:0/0:0); NAD; NADH; PA(20:0/22:4(7Z,10Z,13Z,16Z)); Phosphate; TG(20:0/22:4(7Z,10Z,13Z,16Z)/20:1(11Z)); Water

Description:
A triglyceride (TG, triacylglycerol, TAG, or triacylglyceride) is an ester derived from glycerol and three fatty acids. Triglycerides are the main constituents of body fat in humans and other animals, as well as vegetable fat. They are also present in the blood to enable the bidirectional transference of adipose fat and blood glucose from the liver, and are a major component of human skin oils. (Wikipedia) De novo biosynthesis of triglycerides is also known as the phosphatidic acid pathway, and it is mainly associated with the liver and adipose tissue. All membrane-localized enzymes are coloured dark green in the image. First, dihydroxyacetone phosphate (or glycerone phosphate) from glycolysis is used by the cytosolic enzyme glycerol-3-phosphate dehydrogenase [NAD(+)] to synthesize sn-glycerol 3-phosphate. Second, the mitochondrial outer membrane enzyme glycerol-3-phosphate acyltransferase esterifies an acyl-group to the sn-1 position of sn-glycerol 3-phosphate to form 1-acyl-sn-glycerol 3-phosphate (lysophosphatidic acid or LPA). The next three steps are localized to the endoplasmic reticulum membrane. The enzyme 1-acyl-sn-glycerol-3-phosphate acyltransferase converts LPA into phosphatidic acid (1,2-diacyl-sn-glycerol 3-phosphate) by esterifying an acyl-group to the sn-2 position of the glycerol backbone. Next, magnesium-dependent phosphatidate phosphatase catalyzes the conversion of phosphatidic acid into diacylglycerol. Last, the enzyme diacylglycerol O-acyltransferase synthesizes triacylglycerol from diacylglycerol and a fatty acyl-CoA.